AGORA2 Streptococcus oralis SK1074: Nucleotide sugar metabolism
Organism: Streptococcus oralis SK1074
4 reactions and 8 genes.

1. CDP-3,6-dideoxy-D-glucose 2-epimerase (DDOGE)
   CDP-3,6-dideoxy-D-glucose <=> CDP-3,6-dideoxy-D-mannose  (cytosol)
   Genes: WP_000734438.1 or HMPREF1047_RS03065

2. Glucose-1-Phosphate Thymidylyltransferase (G1PTT), EC 2.7.7.24
   dTTP + D-Glucose 1-phosphate + H+ => dTDP-glucose(2-) + Diphosphate  (cytosol)
   Genes: HMPREF1047_RS04435 or WP_000676126.1

3. DTDPglucose 4, 6-Dehydratase (TDPGDH), EC 4.2.1.46
   dTDP-glucose(2-) => dTDP-4-dehydro-6-deoxy-alpha-D-glucose(2-) + H2O  (cytosol)
   Genes: HMPREF1047_RS04445 or WP_000141511.1

4. ATP:D-ribose-5-phosphate 1-phosphotransferase (R5PPT)
   ATP + alpha-D-Ribose 5-phosphate <=> ADP + H+ + D-Ribose 1,5-bisphosphate  (cytosol)
   Genes: HMPREF1047_RS07045 or WP_000068115.1

Genes: WP_000734438.1, HMPREF1047_RS03065, HMPREF1047_RS04435, WP_000676126.1, HMPREF1047_RS07045, WP_000068115.1, HMPREF1047_RS04445, WP_000141511.1